Reactions with no subsystem in Rhodospirillum centenum (strain ATCC 51521 / SW) (part 5 of 6)
Subsystem of Path2Models BMID000000141563, a genome-scale metabolic model of Rhodospirillum centenum (strain ATCC 51521 / SW). It holds 835 reactions and 564 genes.

- L-ornithinium(1+) + a 2-oxocarboxylate ⇌ L-glutamic 5-semialdehyde zwitterion + an L-amino acid in the intracellular. L-Ornithine:2-oxo-acid aminotransferase (EC 2.6.1.13), encoded by MetaCyc_GHCM_544_MONOMER.
- 5-L-glutamyl amino acid + a peptide ⇌ a (5-L-glutamyl)-L-peptide + an L-amino acid in the intracellular. MNXR61958_i (EC 2.3.2.2), encoded by MetaCyc_GHCM_2140_MONOMER or MetaCyc_GHCM_3107_MONOMER.
- H2O + protein polypeptide chain ⇌ an L-amino acid + a peptide in the intracellular. MNXR61741_i (EC 3.4.11.-, 3.4.11.13, 3.4.11.22, 3.4.11.23), encoded by MetaCyc_GHCM_2308_MONOMER.
- oligopeptide ⇌ a peptide in the intracellular. MNXR61783_i (EC 3.4.21.83, 3.4.24.16, 3.4.24.70), encoded by MetaCyc_GHCM_920_MONOMER or MetaCyc_GHCM_3904_MONOMER or MetaCyc_GHCM_2734_MONOMER.
- H2O + a peptide with a leader sequence ⇌ a leader sequence + a peptide in the intracellular. MNXR61786_i (EC 3.4.21.89), encoded by MetaCyc_GHCM_1476_MONOMER.
- H2O + a 5-oxoprolyl-peptide ⇌ a peptide + 5-oxo-L-prolinate in the intracellular. MNXR61767_i (EC 3.4.19.3, 3.4.19.6), encoded by MetaCyc_GHCM_2598_MONOMER.
- H2O + a O-sialoglycoprotein ⇌ a peptide in the intracellular. MNXR61809_i (EC 3.4.24.57), encoded by MetaCyc_GHCM_2340_MONOMER.
- 2 H(+) + an N-acylated amino acid + a peptide ⇌ an N-acylated peptide + H2O in the intracellular. MNXR61856_i (EC 3.4.19.1), encoded by MetaCyc_GHCM_3151_MONOMER.
- H2O + polypeptide ⇌ a peptide + dipeptide in the intracellular. MNXR61757_i (EC 3.4.14.5), encoded by MetaCyc_GHCM_1163_MONOMER.
- H2O + oligopeptide ⇌ a peptide + dipeptide in the intracellular. MNXR61756_i (EC 3.4.14.2, 3.4.14.4, 3.4.15.1, 3.4.15.4, 3.4.15.5), encoded by MetaCyc_GHCM_2164_MONOMER.
- L-proline + a peptide ⇌ a L-prolyl peptide + H2O in the intracellular. MNXR61747_i (EC 3.4.11.5), encoded by MetaCyc_GHCM_2213_MONOMER.
- H2O + protein polypeptide chain ⇌ a peptide in the intracellular. MNXR61807_i (EC 3.4.24.-, 3.4.24.55, 3.4.24.76, 3.4.24.77), encoded by MetaCyc_GHCM_920_MONOMER or MetaCyc_GHCM_3904_MONOMER.
- H(+) + 2-iminoacetate + hydrogen peroxide ⇌ glycine + dioxygen in the intracellular. MNXR22261_i (EC 1.4.3.19), encoded by MetaCyc_GHCM_3078_MONOMER.
- H2O + 4-hydroxy-2-nonenal-[Cys-Gly] conjugate ⇌ glycine + 4-hydroxy-2-nonenal-[L-Cys] conjugate in the intracellular. MNXR63160_i (EC 3.4.11.2), encoded by MetaCyc_GHCM_1933_MONOMER.
- S-alkyl-L-cysteine + glycine ⇌ a [Cys-Gly]-S-conjugate + H2O in the intracellular. MNXR36124_i (EC 3.4.11.2), encoded by MetaCyc_GHCM_1933_MONOMER.
- H2O + an oxidized electron-transfer flavoprotein + sarcosine ⇌ a reduced electron-transfer flavoprotein + glycine + formaldehyde in the intracellular. MNXR24757_i (EC 1.5.8.3), no gene assigned.
- crotonoyl-CoA(4-) + a reduced electron-transfer flavoprotein ⇌ an oxidized electron-transfer flavoprotein + butanoyl-CoA in the intracellular. MNXR20180_i (EC 1.3.8.1), no gene assigned.
- an oxidized electron-transfer flavoprotein + propanoyl-CoA ⇌ a reduced electron-transfer flavoprotein + acryloyl-CoA(4-) in the intracellular. MNXR62076_i (EC 1.3.8.-), no gene assigned.
- CoA + 3-oxohexanoyl-CoA ⇌ acetyl-CoA(4-) + butanoyl-CoA in the intracellular. MNXR62627_i (EC 2.3.1.16), no gene assigned.
- H2O + 3-[(3aS,4S,5R,7aS)-5-hydroxy-7a-methyl-1-oxo-octahydro-1H-inden-4-yl]-3-oxopropanoyl-CoA ⇌ H(+) + 3-[(3aS,4S,5R,7aS)-5-hydroxy-7a-methyl-1-oxo-octahydro-1H-indene-4-carboxylate + acetyl-CoA(4-) in the intracellular. MNXR22346_i (EC 3.1.2.-), no gene assigned.
- CoA + 3-oxodecanoyl-CoA ⇌ acetyl-CoA(4-) + octanoyl-CoA(4-) in the intracellular. MNXR63113_i (EC 2.3.1.16), no gene assigned.
- CoA + 4-hydroxybenzoyl-acetyl-CoA ⇌ acetyl-CoA(4-) + 4-hydroxybenzoyl-CoA(4-) in the intracellular. MNXR21332_i (EC 2.3.1.16), encoded by MetaCyc_GHCM_1724_MONOMER or MetaCyc_GHCM_1928_MONOMER.
- CoA + 3-oxo-5,6-dehydrosuberyl-CoA ⇌ acetyl-CoA(4-) + 2,3-dehydroadipyl-CoA in the intracellular. MNXR63950_i (EC 2.3.1.16, 2.3.1.n11), encoded by MetaCyc_GHCM_1928_MONOMER.
- H2O + 2,3-dehydroadipyl-CoA ⇌ 3-hydroxyadipyl-CoA in the intracellular. MNXR63951_i (EC 4.2.1.17), encoded by MetaCyc_GHCM_373_MONOMER or MetaCyc_GHCM_627_MONOMER or MetaCyc_GHCM_955_MONOMER or MetaCyc_GHCM_1298_MONOMER or MetaCyc_GHCM_1329_MONOMER or MetaCyc_GHCM_1444_MONOMER or MetaCyc_GHCM_3508_MONOMER or MetaCyc_GHCM_3531_MONOMER or MetaCyc_GHCM_2670_MONOMER or MetaCyc_GHCM_3030_MONOMER or MetaCyc_GHCM_3498_MONOMER.
- CoA + 3,22-dioxochol-4-en-24-oyl-CoA ⇌ acetyl-CoA(4-) + 3-oxo-23,24-bisnorchol-4-en-22-oyl-CoA in the intracellular. MNXR22325_i (EC 2.3.1.16), encoded by MetaCyc_GHCM_1724_MONOMER or MetaCyc_GHCM_1928_MONOMER.
- H(+) + CoA + N-acetyl-N6,N6,O-tridemethylpuromycin ⇌ N6,N6,O-tridemethylpuromycin + acetyl-CoA(4-) in the intracellular. MNXR23817_i, encoded by MetaCyc_GHCM_247_MONOMER.
- H(+) + CoA + N-acetylphosphinatothricinate(2-) ⇌ acetyl-CoA(4-) + phosphinothricin(1-) in the intracellular. acetyl-CoA:phosphinothricin N-acetyltransferase (EC 2.3.1.183), encoded by MetaCyc_GHCM_3492_MONOMER.
- 3-amino-4-hydroxybenzoate: C7H6NO3 + acetyl-CoA(4-) ⇌ 3-acetylamino-4-hydroxybenzoate: C9H8NO4 + CoA in the intracellular. RXN-13870, encoded by MetaCyc_GHCM_3362_MONOMER.
- 3-amino-4-hydroxybenzaldehyde + acetyl-CoA(4-) ⇌ 3-acetylamino-4-hydroxybenzaldehyde: C9H9NO3 + CoA in the intracellular. RXN-13871, encoded by MetaCyc_GHCM_3362_MONOMER.
- CoA + N-acetoxyarylamine ⇌ an N-hydroxy-arylamine + acetyl-CoA(4-) in the intracellular. Acetyl-CoA:N-hydroxyarylamine O-acetyltransferase (EC 2.3.1.118), encoded by MetaCyc_GHCM_3362_MONOMER.
- aromatic amine + acetyl-CoA(4-) ⇌ CoA + N-phenylacetamide in the intracellular. MNXR61888_i (EC 2.3.1.5), encoded by MetaCyc_GHCM_3362_MONOMER.
- acetoacetate + L-3-aminobutanoyl-CoA(3-) ⇌ acetyl-CoA(4-) + (5S)-5-amino-3-oxohexanoic acid zwitterion in the intracellular. MNXR20687_i, encoded by MetaCyc_GHCM_3505_MONOMER.
- CoA + a ribosomal protein-N-acetyl-L-alanine ⇌ acetyl-CoA(4-) + a ribosomal protein-L-alanine in the intracellular. MNXR19372_i (EC 2.3.1.128), encoded by MetaCyc_GHCM_2588_MONOMER or MetaCyc_GHCM_3619_MONOMER.
- H(+) + ADP + phosphate + malonyl-CoA ⇌ acetyl-CoA(4-) + ATP + bicarbonate in the intracellular. MNXR61852_i (EC 6.4.1.2), encoded by MetaCyc_GHCM_915_MONOMER or MetaCyc_GHCM_3507_MONOMER or MetaCyc_GHCM_2648_MONOMER or MetaCyc_GHCM_2811_MONOMER.
- H(+) + a carboxylated-biotinylated [BCCP dimer] + ADP + phosphate ⇌ ATP + bicarbonate + a biotinylated [BCCP dimer] in the intracellular. MNXR20175_i (EC 6.3.4.14), encoded by MetaCyc_GHCM_216_MONOMER or MetaCyc_GHCM_3507_MONOMER or MetaCyc_GHCM_914_MONOMER.
- 2 a biotinylated [BCCP monomer] ⇌ a biotinylated [BCCP dimer] in the intracellular. MNXR22800_i, no gene assigned.
- a biotinylated [BCCP dimer] + malonyl-CoA ⇌ a carboxylated-biotinylated [BCCP dimer] + acetyl-CoA(4-) in the intracellular. MNXR63875_i (EC 6.4.1.2), encoded by MetaCyc_GHCM_2648_MONOMER or MetaCyc_GHCM_2811_MONOMER.
- CoA + acetoacetyl-CoA ⇌ 2 acetyl-CoA(4-) in the intracellular. MNXR61851_i (EC 2.3.1.9), encoded by MetaCyc_GHCM_385_MONOMER or MetaCyc_GHCM_3923_MONOMER.
- diphosphate(3-) + AMP + octanoyl-CoA(4-) ⇌ CoA + ATP + octanoate in the intracellular. MNXR2041_i (EC 6.2.1.2, 6.2.1.3), encoded by MetaCyc_GHCM_732_MONOMER or MetaCyc_GHCM_2500_MONOMER or MetaCyc_GHCM_3503_MONOMER.
- acetoacetate + butanoyl-CoA ⇌ butyrate + acetoacetyl-CoA in the intracellular. MNXR61623_i (EC 2.8.3.9), encoded by MetaCyc_GHCM_2483_MONOMER.
- acetoacetate + succinyl-CoA ⇌ succinate(2-) + acetoacetyl-CoA in the intracellular. MNXR64155_i (EC 2.8.3.5), encoded by MetaCyc_GHCM_300_MONOMER.
- H(+) + NADPH + acetoacetyl-CoA ⇌ (R)-3-hydroxybutanoyl-CoA(4-) + NADP(+) in the intracellular. MNXR63284_i (EC 1.1.1.36), encoded by MetaCyc_GHCM_3924_MONOMER.
- CoA + a poly-β-hydroxybutyrate ⇌ (R)-3-hydroxybutanoyl-CoA(4-) + a poly-β-hydroxybutyrate in the intracellular. MNXR63991_i (EC 2.3.1.-), encoded by MetaCyc_GHCM_1289_MONOMER.
- (R)-3-hydroxybutanoate + a poly-β-hydroxybutyrate ⇌ H2O + a poly-β-hydroxybutyrate in the intracellular. MNXR61633_i (EC 3.1.1.75), encoded by MetaCyc_GHCM_2408_MONOMER.
- a quinone + NADPH ⇌ NADP(+) + semiquinone in the intracellular. NADPH2:quinone oxidoreductase (EC 1.6.5.5), encoded by MetaCyc_GHCM_2782_MONOMER.
- H(+) + mercury(0) + NADP(+) ⇌ Hg(2+) + NADPH in the intracellular. Hg:NADP+ oxidoreductase (EC 1.16.1.1), encoded by MetaCyc_GHCM_2257_MONOMER or MetaCyc_GHCM_2258_MONOMER.
- H(+) + β-ketovaleryl-CoA + NADPH ⇌ (R)-3-hydroxyvaleryl-CoA + NADP(+) in the intracellular. MNXR62624_i (EC 1.1.1.36), encoded by MetaCyc_GHCM_3924_MONOMER.
- H(+) + 3-oxo-fatty acyl-CoA(4-) + NADPH ⇌ NADP(+) + a (3R)-3-hydroxyacyl-CoA in the intracellular. MNXR62894_i (EC 1.1.1.36), encoded by MetaCyc_GHCM_3924_MONOMER.
- a cis-2-enoyl-CoA + H2O ⇌ a (3R)-3-hydroxyacyl-CoA in the intracellular. MNXR22956_i (EC 4.2.1.17), encoded by MetaCyc_GHCM_373_MONOMER or MetaCyc_GHCM_627_MONOMER or MetaCyc_GHCM_955_MONOMER or MetaCyc_GHCM_1298_MONOMER or MetaCyc_GHCM_1329_MONOMER or MetaCyc_GHCM_1444_MONOMER or MetaCyc_GHCM_3508_MONOMER or MetaCyc_GHCM_3531_MONOMER or MetaCyc_GHCM_2670_MONOMER or MetaCyc_GHCM_3030_MONOMER or MetaCyc_GHCM_3498_MONOMER.
- H(+) + succinate(2-) + cystathionine ⇌ L-cysteine zwitterion + O-succinyl-L-homoserinate(1-) in the intracellular. R02508 (EC 2.5.1.48), encoded by RC1_0523.
- (5-hydroxyindol-3-yl)acetaldehyde + L-cysteine zwitterion ⇌ 5-hydroxyindole thiazolidine carboxylate + H2O in the intracellular. MNXR21031_i, no gene assigned.
- CoA + O-succinyl-L-homoserinate(1-) ⇌ L-homoserine zwitterion + succinyl-CoA in the intracellular. MNXR61980_i (EC 2.3.1.46), no gene assigned.
- succinate(2-) + 4-methyl-3-oxoadipyl-CoA ⇌ 4-methyl-3-oxoadipate + succinyl-CoA in the intracellular. MNXR62144_i (EC 2.8.3.6), encoded by MetaCyc_GHCM_2482_MONOMER or MetaCyc_GHCM_2483_MONOMER.
- 3-oxoadipate + succinyl-CoA ⇌ 3-oxoadipyl-CoA(5-) + succinate(2-) in the intracellular. MNXR61631_i (EC 2.8.3.6), encoded by MetaCyc_GHCM_2482_MONOMER or MetaCyc_GHCM_2483_MONOMER.
- ADP + phosphate + succinyl-CoA ⇌ CoA + succinate(2-) + ATP in the intracellular. MNXR64187_i (EC 6.2.1.5), encoded by MetaCyc_GHCM_2165_MONOMER or MetaCyc_GHCM_2166_MONOMER.
- (R)-methylmalonyl-CoA ⇌ succinyl-CoA in the intracellular. MNXR62033_i (EC 5.4.99.2), encoded by MetaCyc_GHCM_3095_MONOMER.
- H2O + (S)-2,3,4,5-tetrahydrodipicolinate(2-) + succinyl-CoA ⇌ CoA + L-2-succinylamino-6-oxoheptanedioate(3-) in the intracellular. MNXR64196_i (EC 2.3.1.117), encoded by MetaCyc_GHCM_2270_MONOMER.
- H(+) + CoA + N(2)-(3-carboxylatopropionyl)-L-arginine(1-) ⇌ L-argininium(1+) + succinyl-CoA in the intracellular. MNXR61879_i (EC 2.3.1.109), no gene assigned.
- 2 H2O + formaldehyde ⇌ methanol + hydrogen peroxide in the intracellular. methanol:hydrogen-peroxide oxidoreductase (EC 1.11.1.21, 1.11.1.6, 1.11.1.7), encoded by RC1_2172 or RC1_3548.
- H2O + methyl (-)-jasmonate ⇌ H(+) + methanol + jasmonate in the intracellular. MNXR62209_i (EC 3.1.1.1), encoded by MetaCyc_GHCM_3501_MONOMER.
- H(+) + methanol + salicylate ⇌ methyl salicylate + H2O in the intracellular. MNXR24752_i (EC 3.1.1.1), encoded by MetaCyc_GHCM_3501_MONOMER.
- H(+) + methanol + indole-3-acetate ⇌ methyl indole-3-acetate + H2O in the intracellular. MNXR21002_i (EC 3.1.1.1), encoded by MetaCyc_GHCM_3501_MONOMER.
- (6R)-5,10-methylenetetrahydrofolate + H2O ⇌ formaldehyde + (6S)-5,6,7,8-tetrahydrofolate in the intracellular. R09093, no gene assigned.
- (6S)-5,6,7,8-tetrahydrofolate + N-formylmethionyl-tRNA(fMet) ⇌ 10-formyltetrahydrofolate(2-) + L-methionyl-tRNA(fMet) in the intracellular. MNXR62026_i (EC 2.1.2.9), encoded by MetaCyc_GHCM_2274_MONOMER.
- 2 Fe(2+) + 2 dioxygen ⇌ 2 Fe(3+) + 2 superoxide in the intracellular. MNXR22215_i, no gene assigned.
- H(+) + Fe(2+) + hydrogen peroxide ⇌ Fe(3+) + H2O + hydroxyl in the intracellular. MNXR62621_i, no gene assigned.
- H(+) + 8-oxo-dGTP ⇌ dGTP(3-) + hydroxyl in the intracellular. MNXR62372_i, no gene assigned.
- H(+) + 8-oxo-GTP ⇌ GTP + hydroxyl in the intracellular. MNXR62371_i, no gene assigned.
- 2 H(+) + H2O + dioxygen + 4-Imidazolone-5-propanoate ⇌ NH4(+) + formate + 4-oxoglutaramate in the intracellular. MNXR63351_i, no gene assigned.
- H(+) + N(2)-formyl-N(1)-(5-phospho-D-ribosyl)glycinamide(2-) + ADP + phosphate ⇌ ATP + formate + N(1)-(5-phospho-D-ribosyl)glycinamide(1-) in the intracellular. glycinamide ribonucleotide transformylase (EC 2.1.2.-), encoded by MetaCyc_GHCM_4045_MONOMER.
- H2O + GTP ⇌ H(+) + formate + 7,8-dihydroneopterin 3'-triphosphate(4-) in the intracellular. GTP 7,8-8,9-dihydrolase (EC 3.5.4.16), encoded by MetaCyc_GHCM_2352_MONOMER.
- H2O + formyl-L-methionyl peptide ⇌ H(+) + formate + methionyl peptide in the intracellular. Formyl-L-methionyl peptide amidohydrolase (EC 3.5.1.88), encoded by MetaCyc_GHCM_2276_MONOMER.
- H2O + formyl-isoglutamine ⇌ formate + L-isoglutamine in the intracellular. MNXR22864_i, no gene assigned.
- 4 H(+) + H2O + 4 porphobilinogen(1-) ⇌ 4 H(+) + 4 NH4(+) + hydroxymethylbilane in the intracellular. MNXR37222_i (EC 2.5.1.61), encoded by MetaCyc_GHCM_2341_MONOMER.
- H2O + uroporphyrinogen III(8-) ⇌ hydroxymethylbilane in the intracellular. MNXR32575_i (EC 4.2.1.75), encoded by MetaCyc_GHCM_2342_MONOMER.
- H(+) + NH4(+) ⇌ NH4(+) in the intracellular. MNXR24226_i, no gene assigned.
- H2O + dioxygen + monoamine ⇌ hydrogen peroxide + aldehyde + an alkylamine in the intracellular. MNXR63782_i (EC 1.4.3.4), encoded by MetaCyc_GHCM_3896_MONOMER.
- pyruvate + 2-Hydroxyethyl-ThPP ⇌ H(+) + 2-acetyllactate + Thiamine diphosphate in the intracellular. 2-Acetolactate pyruvate-lyase (carboxylating) (EC 2.2.1.6), encoded by RC1_0235 or RC1_1479 or RC1_1775 or RC1_1974 or RC1_1975.
- H(+) + AMP + Thiamine diphosphate ⇌ ATP + thiamine(1+) in the intracellular. MNXR57101_i (EC 2.7.6.2), no gene assigned.
- H2O + thiamine(1+) monophosphate(2-) ⇌ thiamine(1+) + phosphate in the intracellular. MNXR5047_i (EC 3.1.3.2), encoded by MetaCyc_GHCM_3153_MONOMER.
- Thiamine diphosphate + a [pyruvate dehydrogenase E2 protein] N6-S-acetyldihydrolipoyl-L-lysine ⇌ a [pyruvate dehydrogenase E2 protein] N6-lipoyl-L-lysine + 2-Hydroxyethyl-ThPP in the intracellular. MNXR62612_i, encoded by MetaCyc_GHCM_1233_MONOMER or MetaCyc_GHCM_109_MONOMER or MetaCyc_GHCM_110_MONOMER.
- H(+) + pyruvate + isothiocyanic acid ⇌ H(+) + 3-mercaptopyruvate + hydrogen cyanide in the intracellular. 3-mercaptopyruvate:cyanide sulfurtransferase (EC 2.8.1.2), encoded by MetaCyc_GHCM_1131_MONOMER.
- H2O + (R)-4-hydroxymandelonitrile beta-D-glucoside ⇌ beta-D-glucose + hydrogen cyanide + 4-hydroxybenzaldehyde in the intracellular. MNXR63102_i (EC 3.2.1.21), encoded by MetaCyc_GHCM_1011_MONOMER.
- beta-D-glucose + a debranched limit dextrin ⇌ a limit dextrin with short branches + H2O in the intracellular. MNXR19762_i (EC 3.2.1.33), no gene assigned.
- limit dextrin ⇌ a limit dextrin with short branches in the intracellular. MNXR63669_i (EC 2.4.1.25), encoded by MetaCyc_GHCM_1728_MONOMER or MetaCyc_GHCM_2099_MONOMER.
- H2O + neolinustatin ⇌ beta-D-glucose + lotaustralin in the intracellular. MNXR63104_i (EC 3.2.1.21), encoded by MetaCyc_GHCM_1011_MONOMER.
- beta-D-glucose + a non glucosylated glucose acceptor ⇌ beta-D-glucoside + H2O in the intracellular. MNXR49061_i (EC 3.2.1.21), encoded by MetaCyc_GHCM_1011_MONOMER.
- 2 beta-D-glucose ⇌ beta-cellobiose + H2O in the intracellular. cellobiose glucohydrolase (EC 3.2.1.108, 3.2.1.21, 3.2.1.74), encoded by MetaCyc_GHCM_1011_MONOMER.
- H2O + linustatin ⇌ beta-D-glucose + linamarin in the intracellular. MNXR63103_i (EC 3.2.1.21), encoded by MetaCyc_GHCM_1011_MONOMER.
- H2O + cis-beta-D-glucosyl-2-hydroxycinnamate ⇌ beta-D-glucose + cis-2-coumarate in the intracellular. MNXR23025_i (EC 3.2.1.21), encoded by MetaCyc_GHCM_1011_MONOMER.
- beta-D-glucose + alpha-maltotetraose ⇌ alpha-maltotriose + beta-maltose in the intracellular. MNXR39730_i (EC 2.4.1.25), encoded by MetaCyc_GHCM_1728_MONOMER or MetaCyc_GHCM_2099_MONOMER.
- starch + H2O ⇌ glucose + beta-maltose in the intracellular. MNXR61672_i (EC 3.2.1.1), encoded by MetaCyc_GHCM_506_MONOMER.
- alpha,alpha-trehalose ⇌ beta-maltose in the intracellular. MNXR36980_i (EC 5.4.99.16), encoded by MetaCyc_GHCM_503_MONOMER.
- starch + H2O ⇌ D-glucopyranose + linear maltodextrin + beta-maltose in the intracellular. MNXR62565_i (EC 3.2.1.-), encoded by MetaCyc_GHCM_506_MONOMER.
- alpha,alpha-trehalose + linear maltodextrin ⇌ a maltooligosyl-trehalose in the intracellular. MNXR61690_i (EC 3.2.1.141), encoded by MetaCyc_GHCM_506_MONOMER.
- linear maltodextrin ⇌ a maltooligosyl-trehalose in the intracellular. MNXR61837_i (EC 5.4.99.15), encoded by MetaCyc_GHCM_2246_MONOMER.
- H2O + glycogen ⇌ linear maltodextrin in the intracellular. MNXR63227_i (EC 3.2.1.68), encoded by MetaCyc_GHCM_2248_MONOMER.
- linear maltodextrin + phosphate ⇌ linear maltodextrin + alpha-D-glucose 1-phosphate(2-) in the intracellular. 1,4-alpha-D-Glucan:orthophosphate alpha-D-glucosyltransferase (EC 2.4.1.1), encoded by MetaCyc_GHCM_851_MONOMER.
- linear maltodextrin + alpha-D-glucose ⇌ linear maltodextrin + beta-maltose in the intracellular. MNXR62566_i (EC 2.4.1.25), encoded by MetaCyc_GHCM_1728_MONOMER or MetaCyc_GHCM_2099_MONOMER.
- H2O + alpha-maltotriose ⇌ beta-maltose + alpha-D-glucose in the intracellular. MNXR39720_i (EC 3.2.1.20), encoded by MetaCyc_GHCM_1682_MONOMER or MetaCyc_GHCM_3302_MONOMER.
- ADP + alpha-D-glucose ⇌ ADP-D-glucose + alpha-D-glucose in the intracellular. MNXR61972_i (EC 2.4.1.21), encoded by MetaCyc_GHCM_2724_MONOMER.
- H2O + alpha-D-glucose ⇌ alpha-maltohexaose + alpha-D-glucose in the intracellular. MNXR61734_i (EC 3.2.1.1, 3.2.1.98), encoded by MetaCyc_GHCM_506_MONOMER.
- H2O + alpha-D-glucose ⇌ alpha-maltopentaose + alpha-D-glucose in the intracellular. MNXR61869_i (EC 3.2.1.1), encoded by MetaCyc_GHCM_506_MONOMER.
- H2O + alpha-D-glucose ⇌ alpha-D-glucose + alpha-D-glucose in the intracellular. MNXR62020_i (EC 3.2.1.20), encoded by MetaCyc_GHCM_1682_MONOMER or MetaCyc_GHCM_3302_MONOMER.
- H2O + alpha-maltose ⇌ 2 alpha-D-glucose in the intracellular. MNXR14493_i (EC 3.2.1.107, 3.2.1.20, 3.2.1.22, 3.2.1.48, 3.2.1.84), encoded by MetaCyc_GHCM_1682_MONOMER or MetaCyc_GHCM_3302_MONOMER.
- phosphate + alpha-D-glucose ⇌ alpha-D-glucose 1-phosphate(2-) + alpha-D-glucose in the intracellular. MNXR63885_i (EC 2.4.1.1), encoded by MetaCyc_GHCM_851_MONOMER.
- alpha-D-glucose ⇌ starch in the intracellular. MNXR63373_i (EC 2.4.1.18), encoded by MetaCyc_GHCM_502_MONOMER or MetaCyc_GHCM_1727_MONOMER.
- starch + H2O ⇌ a large-branched glucan in the intracellular. MNXR22478_i (EC 3.2.1.1), encoded by MetaCyc_GHCM_506_MONOMER.
- alpha-D-glucose ⇌ glycogen in the intracellular. MNXR61970_i (EC 2.4.1.18), encoded by MetaCyc_GHCM_502_MONOMER or MetaCyc_GHCM_1727_MONOMER.
- alpha-maltotetraose + alpha-D-glucose 1-phosphate(2-) ⇌ glycogen + phosphate in the intracellular. MNXR37145_i (EC 2.4.1.1), encoded by MetaCyc_GHCM_851_MONOMER.
- limit dextrin + alpha-D-glucose 1-phosphate(2-) ⇌ glycogen + phosphate in the intracellular. MNXR61973_i (EC 2.4.1.1), encoded by MetaCyc_GHCM_851_MONOMER.
- glycogen ⇌ a glucosylated glycogenin in the intracellular. MNXR22897_i (EC 2.4.1.18), encoded by MetaCyc_GHCM_502_MONOMER or MetaCyc_GHCM_1727_MONOMER.
- H2O + nigerose ⇌ 2 alpha-D-glucose in the intracellular. MNXR14470_i (EC 3.2.1.-, 3.2.1.20, 3.2.1.3), encoded by MetaCyc_GHCM_516_MONOMER or MetaCyc_GHCM_762_MONOMER or MetaCyc_GHCM_2228_MONOMER or MetaCyc_GHCM_2281_MONOMER or MetaCyc_GHCM_2514_MONOMER or MetaCyc_GHCM_2515_MONOMER or MetaCyc_GHCM_2795_MONOMER or MetaCyc_GHCM_2905_MONOMER or MetaCyc_GHCM_3729_MONOMER or MetaCyc_GHCM_3985_MONOMER or MetaCyc_GHCM_3986_MONOMER.
- a long-linear glucan + alpha-D-glucose ⇌ a short glucan in the intracellular. MNXR22483_i (EC 2.4.1.25), encoded by MetaCyc_GHCM_1728_MONOMER or MetaCyc_GHCM_2099_MONOMER.
- H2O + a long-linear glucan ⇌ a short glucan in the intracellular. MNXR22480_i (EC 3.2.1.1), encoded by MetaCyc_GHCM_506_MONOMER.
- beta-D-glucose 1-phosphate(2-) ⇌ alpha-D-glucose 1-phosphate(2-) in the intracellular. MNXR37313_i, no gene assigned.
- a long-linear glucan + phosphate ⇌ a long-linear glucan + alpha-D-glucose 1-phosphate(2-) in the intracellular. MNXR37629_i (EC 2.4.1.1), encoded by MetaCyc_GHCM_851_MONOMER.
- alpha-D-glucose 1-phosphate(2-) ⇌ a debranched limit dextrin + phosphate in the intracellular. MNXR37839_i (EC 2.4.1.1), encoded by MetaCyc_GHCM_851_MONOMER.
- H2O + limit dextrin ⇌ alpha-maltotetraose + a debranched limit dextrin in the intracellular. MNXR63884_i (EC 3.2.1.33), encoded by MetaCyc_GHCM_220_MONOMER.
- alpha-maltotriose + alpha-D-glucose 1-phosphate(2-) ⇌ alpha-maltotetraose + phosphate in the intracellular. MNXR39737_i (EC 2.4.1.1), encoded by MetaCyc_GHCM_851_MONOMER.
- a linear malto-oligosaccharide + phosphate ⇌ a linear malto-oligosaccharide + alpha-D-glucose 1-phosphate(2-) in the intracellular. MNXR37560_i (EC 2.4.1.1), encoded by MetaCyc_GHCM_851_MONOMER.
- H2O + alpha-D-glucose 1-phosphate(2-) ⇌ D-glucopyranose + phosphate in the intracellular. D-Glucose-1-phosphate phosphohydrolase (EC 3.1.3.10), no gene assigned.
- alpha-maltotriose + glucan ⇌ D-glucopyranose + glucan in the intracellular. MNXR62592_i (EC 2.4.1.25), encoded by MetaCyc_GHCM_1728_MONOMER or MetaCyc_GHCM_2099_MONOMER.
- pyruvate + 3'-phospho-L-histidine ⇌ a [protein]-L-histidine + phosphoenolpyruvate in the intracellular. MNXR61613_i (EC 2.7.3.9), encoded by MetaCyc_GHCM_2622_MONOMER or MetaCyc_GHCM_2848_MONOMER.
- H(+) + a protein N-phospho-L-histidine + ADP ⇌ ATP + a [protein]-L-histidine in the intracellular. MNXR19579_i (EC 2.7.13.3), encoded by MetaCyc_GHCM_325_MONOMER.
- pyruvate + an electron-transfer-related quinol ⇌ an electron-transfer-related quinone + (R)-lactate in the intracellular. MNXR49244_i (EC 1.1.5.-), no gene assigned.
- S-adenosyl-L-homocysteine + cobalt-precorrin-5A ⇌ S-adenosyl-L-methionine + cobalt-precorrin-4 in the intracellular. MNXR37817_i (EC 2.1.1.133), encoded by MetaCyc_GHCM_2155_MONOMER.
- H(+) + S-adenosyl-L-methionine + cobalt-precorrin-3 ⇌ S-adenosyl-L-homocysteine + cobalt-precorrin-4 in the intracellular. MNXR37816_i (EC 2.1.1.131), no gene assigned.
- H(+) + S-adenosyl-L-homocysteine + cobalt-precorrin-3 ⇌ S-adenosyl-L-methionine + cobalt-precorrin-2 in the intracellular. MNXR37815_i (EC 2.1.1.151), no gene assigned.
- H(+) + S-adenosyl-L-homocysteine + a protein L-β-isoaspartate α-methyl ester ⇌ S-adenosyl-L-methionine + a [protein]-L-β-isoaspartate in the intracellular. MNXR19361_i (EC 2.1.1.77), encoded by MetaCyc_GHCM_1020_MONOMER or MetaCyc_GHCM_1140_MONOMER.
- S-adenosyl-L-homocysteine + a protein c-terminal s-farnesyl-l-cysteine methyl ester ⇌ S-adenosyl-L-methionine + a protein c-terminal S-farnesyl-L-cysteine in the intracellular. MNXR19339_i (EC 2.1.1.100), encoded by MetaCyc_GHCM_1200_MONOMER or MetaCyc_GHCM_1250_MONOMER.
- H(+) + S-adenosyl-L-homocysteine + a DNA-N4-methylcytosine ⇌ DNA-Cytosines + S-adenosyl-L-methionine in the intracellular. MNXR61481_i (EC 2.1.1.113), encoded by MetaCyc_GHCM_2614_MONOMER or MetaCyc_GHCM_2701_MONOMER.
- S-adenosyl-L-homocysteine + N7-methylguanine46 in tRNA ⇌ guanine46 in tRNA + S-adenosyl-L-methionine in the intracellular. MNXR24845_i (EC 2.1.1.33), encoded by MetaCyc_GHCM_2947_MONOMER.
- trans-aconitate(3-) + S-adenosyl-L-methionine ⇌ S-adenosyl-L-homocysteine + (2E)-3-(methoxycarbonyl)pent-2-enedioate(2-) in the intracellular. S-adenosyl-L-methionine:(E)-prop-1-ene-1,2,3-tricarboxylate 2'-O-methyltransferase (EC 2.1.1.144), encoded by MetaCyc_GHCM_2256_MONOMER.
- H(+) + S-adenosyl-L-homocysteine + tRNA containing 5-methylaminomethyl-2-thiouridylate ⇌ S-adenosyl-L-methionine + a tRNA containing 5-aminomethyl-2-thiouridine in the intracellular. S-adenosyl-L-methionine:tRNA 5-methylaminomethyl-2-thiouridine methyltransferase (EC 2.1.1.61), encoded by MetaCyc_GHCM_924_MONOMER.
- H(+) + S-adenosyl-L-homocysteine + N1-methylguanine9 in tRNA ⇌ guanine9 in tRNA + S-adenosyl-L-methionine in the intracellular. MNXR57541_i (EC 2.1.1.221), encoded by MetaCyc_GHCM_2187_MONOMER.
- H(+) + S-adenosyl-L-homocysteine + N1-methylguanine37 in tRNA ⇌ guanine37 in tRNA + S-adenosyl-L-methionine in the intracellular. MNXR57540_i (EC 2.1.1.228), encoded by MetaCyc_GHCM_2187_MONOMER.
- S-adenosyl-L-homocysteine + a methylated methyl acceptor ⇌ S-adenosyl-L-methionine + a demethylated methyl acceptor in the intracellular. MNXR49698_i (EC 2.1.1.-), no gene assigned.
- 2 H(+) + acetate + L-selenocysteine zwitterion ⇌ H(+) + O-acetyl-L-serine zwitterion + hydrogen selenide in the intracellular. O3-Acetyl-L-serine acetate-lyase (adding hydrogen sulfide) (EC 2.5.1.47), encoded by MetaCyc_GHCM_3023_MONOMER.
- H2O + ribonucleoside triphosphate ⇌ H(+) + diphosphate(3-) + a nucleoside monophosphate in the intracellular. MNXR36946_i (EC 3.6.1.19), encoded by MetaCyc_GHCM_130_MONOMER.
- H2O + a RNA-DNA hybrid ⇌ DNA + a nucleoside monophosphate in the intracellular. MNXR61655_i (EC 3.1.26.4), encoded by MetaCyc_GHCM_3622_MONOMER or MetaCyc_GHCM_3150_MONOMER.
- a tRNA precursor with a 5' extension and a short 3' extension ⇌ a tRNA precursor with a 5' extension + a nucleoside monophosphate in the intracellular. MNXR38001_i (EC 3.1.13.5), encoded by MetaCyc_GHCM_1522_MONOMER.
- a tRNA precursor with a 5' extension and a long 3' trailer ⇌ a tRNA precursor with a 5' extension + a nucleoside monophosphate in the intracellular. MNXR37944_i (EC 3.1.13.1), encoded by MetaCyc_GHCM_1510_MONOMER.
- a tRNA precursor with a 5' extension ⇌ a single-stranded RNA + an uncharged tRNA in the intracellular. MNXR24308_i (EC 3.1.26.5), encoded by MetaCyc_GHCM_2260_MONOMER.
- RNase III mRNA processing substrate ⇌ RNase III processing product mRNA + 2 a single-stranded RNA in the intracellular. MNXR19663_i (EC 3.1.26.3), encoded by MetaCyc_GHCM_1475_MONOMER or MetaCyc_GHCM_1522_MONOMER or MetaCyc_GHCM_3175_MONOMER.
- a tRNA precursor with a 5' extension and a short 3' extension ⇌ a single-stranded RNA + a tRNA precursor with a short 3' extension in the intracellular. MNXR19665_i (EC 3.1.26.5), encoded by MetaCyc_GHCM_2260_MONOMER.
- a tRNA precursor with a short 3' extension ⇌ an uncharged tRNA + a nucleoside monophosphate in the intracellular. MNXR38002_i (EC 3.1.13.5), encoded by MetaCyc_GHCM_1522_MONOMER.
- ribonucleoside diphosphate + an uncharged tRNA ⇌ a tRNA precursor with a short 3' extension + phosphate in the intracellular. MNXR38000_i (EC 2.7.7.56), encoded by MetaCyc_GHCM_2936_MONOMER.
- a tRNA precursor with a 5' extension and a long 3' trailer ⇌ a tRNA precursor with a 5' extension and a short 3' extension + a nucleoside monophosphate in the intracellular. MNXR37998_i (EC 3.1.13.1), encoded by MetaCyc_GHCM_2895_MONOMER.
- a polycistronic tRNA precursor ⇌ a tRNA precursor with a 5' extension and a short 3' extension + a polycistronic tRNA precursor in the intracellular. MNXR24313_i (EC 3.1.26.12), no gene assigned.
- ribonucleoside diphosphate + a tRNA precursor with a 5' extension ⇌ a tRNA precursor with a 5' extension and a short 3' extension + phosphate in the intracellular. MNXR37999_i (EC 2.7.7.56), encoded by MetaCyc_GHCM_2936_MONOMER.
- a polycistronic tRNA precursor ⇌ a polycistronic tRNA precursor + a tRNA precursor with a 5' extension and a long 3' trailer in the intracellular. MNXR24306_i (EC 3.1.26.12), no gene assigned.